One subsystem of Latilactobacillus_curvatus_ELA214002_testmultiplegenomes (TheMEMOLab/SalmonMicrobialGenomeAtlas_SMGA), a genome-scale metabolic model of Latilactobacillus curvatus: 4 reactions and 3 genes.
The model file names no subsystems; reactions are grouped by the subsystem or pathway that their identifiers have in BiGG, VMH, KEGG or MetaCyc, so a group may be only a fragment of its pathway.

- Reduced glutathione + Formaldehyde <-> Hydroxymethylglutathione in the cytosol. S hydroxymethylglutathione synthase (EC 4.4.1.22), encoded by unknown gene.
- ATP + D-Fructose 6-phosphate -> ADP + H+ + D-Fructose 1,6-bisphosphate in the cytosol. ATP D fructose 6 phosphate 1 phosphotransferase (EC 2.7.1.11), encoded by Latilactobacillus_curvatus_ELA214002__testmultiplegenomes.RAST.CDS.174.
- H2O + D-Fructose 1,6-bisphosphate -> Phosphate + D-Fructose 6-phosphate in the cytosol. D Fructose 1 6 bisphosphate 1 phosphohydrolase (EC 3.1.3.11), encoded by Latilactobacillus_curvatus_ELA214002__testmultiplegenomes.RAST.CDS.1318.
- D-Fructose 1,6-bisphosphate <-> Dihydroxyacetone phosphate + Glyceraldehyde 3-phosphate in the cytosol. D fructose 1 6 bisphosphate D glyceraldehyde 3 phosphate lyase glycerone phosphate forming (EC 4.1.2.13), encoded by Latilactobacillus_curvatus_ELA214002__testmultiplegenomes.RAST.CDS.1699.

Subsystem: Methane metabolism